One subsystem of KBase model GCF_000024085.1, a genome-scale metabolic model of Kangiella koreensis DSM 16069: 10 reactions and 9 genes.
The model file names no subsystems; reactions are grouped by the subsystem or pathway that their identifiers have in BiGG, VMH, KEGG or MetaCyc, so a group may be only a fragment of its pathway.

reaction | equation | compartment | EC | gene rule | PMID
N6-Acetyl-LL-2,6-diaminoheptanedioate amidohydrolase | H2O + N-acetyl-LL-2,6-diaminopimelate <-> Acetate + LL-2,6-Diaminopimelate | cytosol | 3.5.1.47 | KKOR_RS05830 | -
LL-2,6-Diaminoheptanedioate 2-epimerase | LL-2,6-Diaminopimelate <-> meso-2,6-Diaminopimelate | cytosol | 5.1.1.7 | KKOR_RS00855 | -
UDP-N-acetylmuramoyl-L-alanyl-D-glutamate:(L)-meso-2,6-diaminoheptanedioate gamma-ligase (ADP-forming) | ATP + meso-2,6-Diaminopimelate + UDP-N-acetylmuramoyl-L-alanyl-D-glutamate -> ADP + Phosphate + H+ + UDP-N-acetylmuramoyl-L-alanyl-D-gamma-glutamyl-meso-2-6-diaminopimelate | cytosol | 6.3.2.13 | KKOR_RS03440 | -
UDP-N-acetylmuramoyl-L-alanyl-D-glutamyl-meso-2,6-diaminoheptanedioate:D-alanyl-D-alanine ligase(ADP-forming) | ATP + Ala-Ala + UDP-N-acetylmuramoyl-L-alanyl-D-gamma-glutamyl-meso-2-6-diaminopimelate -> ADP + Phosphate + H+ + UDP-N-acetylmuramoyl-L-alanyl-D-glutamyl-6-carboxy-L-lysyl-D-alanyl- D-alanine | cytosol | 6.3.2.10, 6.3.2.15 | - | -
meso-2,6-diaminoheptanedioate carboxy-lyase (L-lysine-forming) | H+ + meso-2,6-Diaminopimelate -> CO2 + L-Lysine | cytosol | 4.1.1.20 | KKOR_RS00710 and KKOR_RS09180 | -
N-Succinyl-LL-2,6-diaminoheptanedioate amidohydrolase | H2O + N-Succinyl-L-2,6-diaminopimelate <-> Succinate + LL-2,6-Diaminopimelate | cytosol | 3.5.1.18 | KKOR_RS09385 and KKOR_RS09655 | -
rxn03012 | L-2-Amino-6-oxopimelate -> H2O + H+ + tetrahydrodipicolinate | cytosol | 3.5.99.- | - | -
Succinyl-CoA:2,3,4,5-tetrahydropyridine-2,6-dicarboxylate N-succinyltransferase | H2O + Succinyl-CoA + tetrahydrodipicolinate <-> CoA + N-Succinyl-L-2-amino-6-oxopimelate | cytosol | 2.3.1.117 | KKOR_RS09645 | -
N-Succinyl-L-2,6-diaminoheptanedioate:2-oxoglutarate amino-transferase | 2-Oxoglutarate + N-Succinyl-L-2,6-diaminopimelate <-> L-Glutamate + N-Succinyl-L-2-amino-6-oxopimelate | cytosol | 2.6.1.17 | KKOR_RS03950 | -
2,3,4,5-Tetrahydrodipicolinate:NADP+ oxidoreductase | NADPH + H+ + Dihydrodipicolinate -> NADP + tetrahydrodipicolinate | cytosol | 1.3.1.26 | - | -

Genes: KKOR_RS00855, KKOR_RS05830, KKOR_RS03440, KKOR_RS00710, KKOR_RS09180, KKOR_RS03950, KKOR_RS09645, KKOR_RS09385, KKOR_RS09655

Subsystem: Lysine biosynthesis